Results_151006_Aerobic_0.25_iMM904_NADcorrected_1127_FTHFLm_g (tlawrence3/Tasmanian-Devil): Transport, Endoplasmic Reticular
Organism: Saccharomyces cerevisiae S288C
10 reactions.
The model file names no subsystems; reactions are grouped by the subsystem or pathway that their identifiers have in BiGG, VMH, KEGG or MetaCyc, so a group may be only a fragment of its pathway.

- 6 phospho D glucono 1 5 lactone [cytosol] <-> 6 phospho D glucono 1 5 lactone [endoplasmic reticulum]. 6 phospho D glucono 1 5 lactone endoplasmic reticular transport via diffusion, no gene assigned.
- Dolichol_phosphate [cytosol] + H [cytosol] <-> Dolichol_phosphate [endoplasmic reticulum] + H [endoplasmic reticulum]. Dolichol phosphate endoplasmic reticular transport via proton symport, no gene assigned.
- Ergosterol [endoplasmic reticulum] <-> Ergosterol [cytosol]. Ergosterol endoplasmic reticular transport, no gene assigned.
- Ergosta 5 7 22 24 28 tetraen 3beta ol [cytosol] <-> Ergosta 5 7 22 24 28 tetraen 3beta ol [endoplasmic reticulum]. Ergosta 5 6 22 24  28  tetraen 3beta ol endoplamic reticular transport, no gene assigned.
- D Glucose 6 phosphate [cytosol] <-> D Glucose 6 phosphate [endoplasmic reticulum]. Glucose 6 phosphate endoplasmic reticular transport via diffusion, no gene assigned.
- H2O [cytosol] <-> H2O [endoplasmic reticulum]. H2O endoplasmic reticulum transport, no gene assigned.
- Mannan [cytosol] <-> Mannan [endoplasmic reticulum]. Mannan endoplasmic reticulum transport via diffusion, no gene assigned.
- O2 [cytosol] <-> O2 [endoplasmic reticulum]. O2  transport  endoplasmic reticulum, no gene assigned.
- S Squalene 2 3 epoxide [endoplasmic reticulum] <-> S Squalene 2 3 epoxide [cytosol]. Squalene 2 3 epoxide endoplamic reticular transport, no gene assigned.
- Squalene [cytosol] <-> Squalene [endoplasmic reticulum]. Squalene endoplamic reticular transport, no gene assigned.